Microbial metabolism in diverse environments - Mycoplasmopsis caviae
KEGG pathway mcav01120
Organism: Mycoplasmopsis caviae (Prokaryotes > Bacteria > Mycoplasmatota > Mycoplasmopsis)
Projected from a reference pathway through KEGG orthologs, so not all of it need apply to this organism.
Only part of this genome's gene assignments is listed here.
Class: Pathway map

[Phosphate acetyltransferase-acetate kinase pathway, acetyl-CoA => acetate (module M00579, complete in this genome)]
1. Acetyl-CoA <=> Acetyl phosphate. Acetyl-CoA + Orthophosphate <=> CoA + Acetyl phosphate (R00230, EC 2.3.1.8). Catalysed by phosphate acetyltransferase: NPA07_04565.
2. Acetyl phosphate <=> Acetate. ATP + Acetate <=> ADP + Acetyl phosphate (R00315, EC 2.7.2.1). Catalysed by acetate kinase: NPA07_04570.

[Formaldehyde assimilation, ribulose monophosphate pathway (module M00345, partly present)]
1. D-Ribulose 5-phosphate + Formaldehyde <=> D-arabino-Hex-3-ulose 6-phosphate. Reaction R05338.
2. D-arabino-Hex-3-ulose 6-phosphate <=> D-Fructose 6-phosphate. Reaction R05339.
3. D-Fructose 6-phosphate <=> D-Fructose 1,6-bisphosphate. ATP + D-Fructose 6-phosphate <=> ADP + D-Fructose 1,6-bisphosphate (R00756, EC 2.7.1.11). Catalysed by 6-phosphofructokinase 1: pfkA (NPA07_02615).
4. D-Fructose 1,6-bisphosphate <=> D-Glyceraldehyde 3-phosphate. D-Fructose 1,6-bisphosphate <=> Glycerone phosphate + D-Glyceraldehyde 3-phosphate (R01068, EC 4.1.2.13). Catalysed by fructose-bisphosphate aldolase, class II: fba (NPA07_04600).

[Further reactions]
* 3-Phospho-D-glyceroyl phosphate <=> D-Glyceraldehyde 3-phosphate. D-Glyceraldehyde 3-phosphate + Orthophosphate + NAD+ <=> 3-Phospho-D-glyceroyl phosphate + NADH + H+ (R01061, EC 1.2.1.12). Catalysed by glyceraldehyde 3-phosphate dehydrogenase (phosphorylating): gap (NPA07_00555).
* D-Glyceraldehyde 3-phosphate <=> Glycerone phosphate (R01015, EC 5.3.1.1). Catalysed by triosephosphate isomerase (TIM): tpiA (NPA07_02285).
* D-Erythrose 4-phosphate + Glycerone phosphate <=> Sedoheptulose 1,7-bisphosphate. Sedoheptulose 1,7-bisphosphate <=> Glycerone phosphate + D-Erythrose 4-phosphate (R01829, EC 4.1.2.13). Catalysed by fructose-bisphosphate aldolase, class II: fba.
* 2-Phospho-D-glycerate <=> Phosphoenolpyruvate. 2-Phospho-D-glycerate <=> Phosphoenolpyruvate + H2O (R00658, EC 4.2.1.11). Catalysed by enolase 1/2/3: eno (NPA07_04430).
* D-Fructose 6-phosphate <=> alpha-D-Glucose 6-phosphate. alpha-D-Glucose 6-phosphate <=> D-Fructose 6-phosphate (R13199, EC 5.3.1.9). Catalysed by glucose-6-phosphate isomerase: NPA07_02405.
* alpha-D-Glucose 6-phosphate <=> beta-D-Glucose 6-phosphate (R02739, EC 5.3.1.9). Catalysed by glucose-6-phosphate isomerase: NPA07_02405.
* Ascorbate <=> L-Ascorbate 6-phosphate. Protein N(pi)-phospho-L-histidine + Ascorbate <=> Protein histidine + L-Ascorbate 6-phosphate (R07671, EC 2.7.1.194). Catalysed by ascorbate PTS system EIIA or EIIAB component: NPA07_05305.
* Pyruvate <=> Phosphoenolpyruvate. ATP + Pyruvate <=> ADP + Phosphoenolpyruvate (R00200, EC 2.7.1.40). Catalysed by pyruvate kinase: pyk (NPA07_04590).
* Pyruvate <=> Acetyl-CoA. Pyruvate + CoA + NAD+ <=> Acetyl-CoA + CO2 + NADH + H+ (R00209, EC 1.2.1.104). Catalysed by pyruvate dehydrogenase E1 component subunit alpha: pdhA (NPA07_01525); pyruvate dehydrogenase E1 component subunit beta: NPA07_01530; dihydrolipoyl dehydrogenase: lpdA (NPA07_01540).
* 2-Oxoglutarate <=> Succinyl-CoA. 2-Oxoglutarate + CoA + NAD+ <=> Succinyl-CoA + CO2 + NADH + H+ (R08549, EC 1.2.1.105). Catalysed by dihydrolipoyl dehydrogenase: lpdA.
* L-Glutamate <=> L-Glutamyl-tRNA(Glu). tRNA(Glu) + L-Glutamate + ATP <=> L-Glutamyl-tRNA(Glu) + Diphosphate + AMP (R05578, EC 6.1.1.17). Catalysed by glutamyl-tRNA synthetase: gltX (NPA07_02245).
* D-Fructose 6-phosphate <=> D-Erythrose 4-phosphate. D-Fructose 6-phosphate + Orthophosphate <=> Acetyl phosphate + D-Erythrose 4-phosphate + H2O (R00761, EC 4.1.2.22). Catalysed by xylulose-5-phosphate/fructose-6-phosphate phosphoketolase: NPA07_00225.
* 2-Phospho-D-glycerate <=> 3-Phospho-D-glycerate (R01518, EC 5.4.2.12). Catalysed by 2,3-bisphosphoglycerate-independent phosphoglycerate mutase: gpmI (NPA07_04195).
* alpha-D-Glucose 6-phosphate <=> beta-D-Fructose 6-phosphate (R02740, EC 5.3.1.9). Catalysed by glucose-6-phosphate isomerase: NPA07_02405.
* Ethanol <=> Acetaldehyde. Ethanol + NAD+ <=> Acetaldehyde + NADH + H+ (R00754, EC 1.1.1.1). Catalysed by alcohol dehydrogenase, propanol-preferring: NPA07_01955.
* D-Fructose 1-phosphate <=> Glycerone phosphate. D-Fructose 1-phosphate <=> Glycerone phosphate + D-Glyceraldehyde (R02568, EC 4.1.2.13). Catalysed by fructose-bisphosphate aldolase, class II: fba.
* trans-3-Chloro-2-propene-1-ol <=> trans-3-Chloroallyl aldehyde. trans-3-Chloro-2-propene-1-ol + NAD+ <=> trans-3-Chloroallyl aldehyde + NADH + H+ (R05233, EC 1.1.1.1). Catalysed by alcohol dehydrogenase, propanol-preferring: NPA07_01955.
* cis-3-Chloro-2-propene-1-ol <=> cis-3-Chloroallyl aldehyde. cis-3-Chloro-2-propene-1-ol + NAD+ <=> cis-3-Chloroallyl aldehyde + NADH + H+ (R05234, EC 1.1.1.1). Catalysed by alcohol dehydrogenase, propanol-preferring: NPA07_01955.
* 1-Hydroxymethylnaphthalene <=> 1-Naphthaldehyde. 1-Hydroxymethylnaphthalene + NAD+ <=> 1-Naphthaldehyde + NADH + H+ (R06917, EC 1.1.1.1). Catalysed by alcohol dehydrogenase, propanol-preferring: NPA07_01955.
* (2-Naphthyl)methanol <=> 2-Naphthaldehyde. (2-Naphthyl)methanol + NAD+ <=> 2-Naphthaldehyde + NADH + H+ (R06927, EC 1.1.1.1). Catalysed by alcohol dehydrogenase, propanol-preferring: NPA07_01955.

[Modules complete in this genome]
* Phosphate acetyltransferase-acetate kinase pathway, acetyl-CoA => acetate (M00579)
